One subsystem of Sinorhizobium_meliloti_1021_SEED_model (yw595/SEED), a genome-scale metabolic model of Sinorhizobium meliloti 1021: 6 reactions and 8 genes.

1. L-Aspartate-4-semialdehyde hydro-lyase (adding pyruvate and, EC 4.2.1.52
   Pyruvate + L-Aspartate4-semialdehyde => 2 H2O + H+ + Dihydrodipicolinate  (cytosol)
   Genes: (peg.2353) or (peg.4406) or (peg.4775)

2. 2,3,4,5-Tetrahydrodipicolinate:NADP+ oxidoreductase, EC 1.3.1.26
   NADP + tetrahydrodipicolinate <=> NADPH + H+ + Dihydrodipicolinate  (cytosol)
   Genes: peg.1455

3. N-Succinyl-LL-2,6-diaminoheptanedioate amidohydrolase, EC 3.5.1.18
   H2O + N-Succinyl-L-2,6-diaminopimelate <=> Succinate + LL-2,6-Diaminopimelate  (cytosol)
   Genes: peg.1719

4. LL-2,6-Diaminoheptanedioate 2-epimerase, EC 5.1.1.7
   LL-2,6-Diaminopimelate <=> meso-2,6-Diaminopimelate  (cytosol)
   Genes: peg.4533

5. meso-2,6-Diaminoheptanedioate carboxy-lyase, EC 4.1.1.20
   H+ + meso-2,6-Diaminopimelate => CO2 + L-Lysine  (cytosol)
   Genes: peg.3943

6. Succinyl-CoA:2,3,4,5-tetrahydropyridine-2,6-dicarboxylate, EC 2.3.1.117
   H2O + Succinyl-CoA + tetrahydrodipicolinate <=> CoA + N-Succinyl-L-2-amino-6-oxopimelate  (cytosol)
   Genes: peg.1727

Genes: peg.3943, peg.4533, peg.2353, peg.4406, peg.4775, peg.1719, peg.1727, peg.1455

Subsystem: Lysine Biosynthesis DAP Pathway